Folate biosynthesis in Prevotella intermedia
Subsystem of 28131.19 (emmamglass/ProbioticsAndWomensHealth), a genome-scale metabolic model of Prevotella intermedia. It holds 13 reactions and 12 genes.
The model file names no subsystems; reactions are grouped by the subsystem or pathway that their identifiers have in BiGG, VMH, KEGG or MetaCyc, so a group may be only a fragment of its pathway.
Identifiers like pit:PIN17_A1353 are KEGG genes, often of other species, which seem to stand in for this genome's matching genes.

1. Aminodeoxychorismate Synthase (rxn20499_c), EC 2.6.1.85
   L-Glutamine + Chorismate <=> L-Glutamate + ADC  (cytosol)
   Genes: pit:PIN17_A1353

2. 7,8-dihydrofolate synthetase (rxn19488_c), EC 6.3.2.12, 6.3.2.17
   ATP + L-Glutamate + Dihydropteroate => ADP + Phosphate + H+ + Dihydrofolate  (cytosol)
   Genes: pit:PIN17_A1570

3. Aminodeoxychorismate Lyase (rxn19071_c), EC 4.1.3.38
   ADC => Pyruvate + ABEE + H+  (cytosol)
   Genes: pit:PIN17_A1352

4. (2-amino-4-hydroxy-7,8-dihydropteridin-6-yl)methyl-diphosphate:4-aminobenzoate 2-amino-4-hydroxydihydropteridine-6-methenyltransferase (rxn30380_c), EC 2.5.1.15
   2-Amino-4-hydroxy-6-hydroxymethyl-7-8-dihydropteridinediphosphate + ABEE => Dihydropteroate + PPi  (cytosol)
   Genes: pit:PIN17_A0637

5. 2-Amino-4-hydroxy-6-hydroxymethyl-7,8-dihydropteridine:4- (rxn30369_c), EC 2.5.1.15
   ABEE + 6-hydroxymethyl dihydropterin <=> H2O + Dihydropteroate  (cytosol)
   Genes: pit:PIN17_A0637

6. Gtp 8,9-Hydrolase (rxn00302_c), EC 3.5.4.16
   H2O + GTP => Formamidopyrimidine nucleoside triphosphate + H+  (cytosol)
   Genes: hmr:Hipma_1247 or pit:PIN17_A1905 or wsu:WS2117

7. Formamidopyrimidine Nucleoside Triphosphate Amidohydrolase (rxn03419_c), EC 3.5.4.16
   H2O + Formamidopyrimidine nucleoside triphosphate <=> 2,5-Diaminopyrimidine nucleoside triphosphate + Formate + H+  (cytosol)
   Genes: hmr:Hipma_1247 or pit:PIN17_A1905 or wsu:WS2117

8. 2,5-Diaminopyrimidine Nucleoside Triphosphate Mutase (rxn03421_c), EC 3.5.4.16
   2,5-Diaminopyrimidine nucleoside triphosphate <=> 2,5-Diamino-6-(5'-triphosphoryl-3',4'-trihydroxy-2'-oxopentyl)- amino-4-oxopyrimidine  (cytosol)
   Genes: hmr:Hipma_1247 or pit:PIN17_A1905 or wsu:WS2117

9. 2-Amino-4-Hydroxy-6-(Erythro-1,2,3-Trihydroxypropyl) Dihydropteridine Triphosphate Hydrolase (rxn03174_c), EC 3.5.4.16
   2,5-Diamino-6-(5'-triphosphoryl-3',4'-trihydroxy-2'-oxopentyl)- amino-4-oxopyrimidine => 7,8-Dihydroneopterin 3'-triphosphate + H2O  (cytosol)
   Genes: hmr:Hipma_1247 or pit:PIN17_A1905 or wsu:WS2117

10. 2-Amino-4-Hydroxy-6-(Erythro-1,2,3-Trihydroxypropyl) Dihydropteridine Triphosphate Phosphohydrolase (Alkaline Optimum) (rxn03167_c), EC 3.1.3.1
   3 H2O + 7,8-Dihydroneopterin 3'-triphosphate => 3 Phosphate + 2 H+ + Dihydroneopterin  (cytosol)
   Genes: llm:llmg_1854

11. Dihydroneopterin Aldolase (rxn30368_c), EC 4.1.2.25
   Dihydroneopterin <=> Glycolaldehyde + 6-hydroxymethyl dihydropterin  (cytosol)
   Genes: pit:PIN17_A1881

12. 2-amino-4-hydroxy-6-hydroxymethyldihydropteridine diphosphokinase (rxn30396_c), EC 2.7.6.3
   ATP + 6-hydroxymethyl dihydropterin <=> AMP + 2 H+ + 2-Amino-4-hydroxy-6-hydroxymethyl-7-8-dihydropteridinediphosphate  (cytosol)
   Genes: pit:PIN17_A1889 or pit:PIN17_A1921

13. 7-carboxy-7-carbaguanine:ammonia ligase (ADP-forming) (rxn16824_c), EC 6.3.4.20
   2-amino-4-oxo-4,7-dihydro-3H-pyrrolo[2,3-d]pyrimidine-5-carboxylate + ATP + NH3 => 7-Cyano-7-deazaguanine + H2O + ADP + Phosphate + H+  (cytosol)
   Genes: pit:PIN17_A1073